P.put_malonate (SBGlab/introduccion_a_FLYCOP): Valine, leucine, and isoleucine metabolism
Organism: Pseudomonas putida KT2440
25 reactions and 20 genes.
The model file names no subsystems; reactions are grouped by the subsystem or pathway that their identifiers have in BiGG, VMH, KEGG or MetaCyc, so a group may be only a fragment of its pathway.

1. Acyl CoA dehydrogenase  isobutyryl CoA (ACOADH2), EC 1.3.99.2
   O2 + 2 Isobutyryl-CoA -> 2 2-Methylprop-2-enoyl-CoA + 2 H2O  (cytosol)

2. Dihydroxy-acid dehydratase (2,3-dihydroxy-3-methylbutanoate) (DHAD1_copy1), EC 4.2.1.9
   (R)-2,3-Dihydroxy-3-methylbutanoate -> 3-Methyl-2-oxobutanoate + H2O  (cytosol)
   Genes: PP_5128

3. 2-isopropylmalate synthase (IPPS), EC 2.3.3.13
   3-Methyl-2-oxobutanoate + Acetyl-CoA + H2O -> 3-Carboxy-3-hydroxy-4-methylpentanoate + CoA + H+  (cytosol)
   Genes: PP_1025

4. 2-isopropylmalate hydratase (IPPMIb), EC 4.2.1.33
   2-Isopropylmaleate + H2O <-> 3-Carboxy-3-hydroxy-4-methylpentanoate  (cytosol)
   Genes: PP_1985 and PP_1986

5. Valine dehydrogenase (VALDHr), EC 1.4.1.23, 1.4.1.9
   H2O + NAD+ + L-Valine <-> 3-Methyl-2-oxobutanoate + H+ + NADH + Ammonium  (cytosol)
   Genes: PP_4617

6. Valine transaminase (VALTA), EC 2.6.1.42, 2.6.1.6
   2-Oxoglutarate + L-Valine <-> 3-Methyl-2-oxobutanoate + L-Glutamate  (cytosol)
   Genes: PP_3511

7. Isoleucine transaminase (ILETA), EC 2.6.1.42
   2-Oxoglutarate + L-Isoleucine <-> (S)-3-Methyl-2-oxopentanoate + L-Glutamate  (cytosol)
   Genes: PP_3511

8. Valine dehydrogenase (ILEDHr_1)
   H2O + NAD+ + L-Isoleucine <-> (S)-3-Methyl-2-oxopentanoate + H+ + NADH + Ammonium  (cytosol)
   Genes: PP_4617

9. Leucine transaminase (LEUTA), EC 2.6.1.42, 2.6.1.6, 2.6.1.67
   2-Oxoglutarate + L-Leucine <-> 4-Methyl-2-oxopentanoate + L-Glutamate  (cytosol)
   Genes: PP_3511

10. L leucine dehydrogenase (LLEUDr), EC 1.4.1.9
   L-Leucine + H2O + NAD+ <-> 4-Methyl-2-oxopentanoate + H+ + NADH + Ammonium  (cytosol)
   Genes: PP_4617

11. 3-isopropylmalate dehydrogenase (IPMD), EC 1.1.1.85
   3-Carboxy-2-hydroxy-4-methylpentanoate + NAD+ -> 3-Carboxy-4-methyl-2-oxopentanoate + H+ + NADH  (cytosol)
   Genes: PP_1988

12. 2-Oxo-4-methyl-3-carboxypentanoate decarboxylation (OMCDC), EC 1.1.1.85
   3-Carboxy-4-methyl-2-oxopentanoate + H+ -> 4-Methyl-2-oxopentanoate + CO2  (cytosol)
   Genes: PP_s0001

13. 3-isopropylmalate dehydratase (IPPMIa), EC 4.2.1.33
   3-Carboxy-2-hydroxy-4-methylpentanoate <-> 2-Isopropylmaleate + H2O  (cytosol)
   Genes: PP_1985 and PP_1986

14. Isovaleryl CoA synthetase (IVCS)
   3-Methylbutanoic acid + ATP + CoA -> AMP + Isovaleryl-CoA + Diphosphate  (cytosol)
   Genes: PP_4063

15. Ketol-acid reductoisomerase (2,3-dihydroxy-3-methylbutanoate) (KARA1), EC 1.1.1.383, 1.1.1.86
   (R)-2,3-Dihydroxy-3-methylbutanoate + NADP+ <-> (S)-2-Acetolactate + H+ + NADPH  (cytosol)
   Genes: PP_4678

16. Dihydroxy-acid dehydratase (2,3-dihydroxy-3-methylbutanoate) (DHAD1_copy2), EC 4.2.1.9
   (R)-2,3-Dihydroxy-3-methylbutanoate -> 3-Methyl-2-oxobutanoate + H2O  (cytosol)
   Genes: PP_5128

17. Valyl-tRNA synthetase (VALTRS_copy2), EC 6.1.1.9
   ATP + TRNA(Val) + L-Valine -> AMP + Diphosphate + L-Valyl-tRNA(Val)  (cytosol)
   Genes: PP_0977

18. L-threonine deaminase (THRD_L), EC 4.3.1.19
   L-Threonine -> 2-Oxobutanoate + Ammonium  (cytosol)
   Genes: PP_3446 or PP_4430 or PP_5149

19. 2-aceto-2-hydroxybutanoate synthase (ACHBS), EC 2.2.1.6
   2-Oxobutanoate + H+ + Pyruvate -> (S)-2-Aceto-2-hydroxybutanoate + CO2  (cytosol)
   Genes: PP_4679 and PP_4680

20. Ketol-acid reductoisomerase (2-Acetolactate) (KARA2), EC 1.1.1.86
   (S)-2-Aceto-2-hydroxybutanoate + H+ + NADPH <-> (R)-2,3-Dihydroxy-3-methylpentanoate + NADP+  (cytosol)
   Genes: PP_4678

21. Dihydroxy-acid dehydratase (2,3-dihydroxy-3-methylpentanoate) (DHAD2), EC 4.2.1.9
   (R)-2,3-Dihydroxy-3-methylpentanoate -> (S)-3-Methyl-2-oxopentanoate + H2O  (cytosol)
   Genes: PP_5128

22. 3-hydroxyisobutyryl-CoA hydrolase (3HBCOAHL), EC 3.1.2.4
   (S)-3-Hydroxyisobutyryl-CoA + H2O -> 3-Hydroxy-2-methylpropanoate + CoA + H+  (cytosol)

23. 3-hydroxyisobutyrate dehydrogenase (HIBDkt), EC 1.1.1.35
   3-Hydroxy-2-methylpropanoate + NAD+ -> H+ + (S)-Methylmalonate semialdehyde + NADH  (cytosol)
   Genes: PP_4666

24. L 3 aminoisobutyrate transaminase (3AIBT2)
   L-Alanine + (S)-Methylmalonate semialdehyde <-> L-3-Amino-isobutanoate + Pyruvate  (cytosol)
   Genes: PP_0596

25. Acetolactate synthase (ACLS), EC 2.2.1.6
   H+ + 2 Pyruvate -> (S)-2-Acetolactate + CO2  (cytosol)
   Genes: (PP_4679 and PP_4680) or PP_1157 or PP_3365